One subsystem of SRR9220382.asm1 (Gibbons-Lab/2021_microbiome_course_data), a genome-scale metabolic model of an organism or community that the file does not name: 25 reactions and 27 genes.
The model file names no subsystems; reactions are grouped by the subsystem or pathway that their identifiers have in BiGG, VMH, KEGG or MetaCyc, so a group may be only a fragment of its pathway.

- Ethanol + Nicotinamide adenine dinucleotide phosphate <-> Acetaldehyde + H+ + Nicotinamide adenine dinucleotide phosphate - reduced in the cytosol. Alcohol dehydrogenase (ethanol, NADP) (EC 1.1.1.1, 1.1.1.184, 1.1.1.2, 1.1.1.21, 1.1.1.71), encoded by k141_16_5 or k141_19_387 or k141_19_52.
- D-Glycerate 2-phosphate <-> H2O + Phosphoenolpyruvate in the cytosol. Enolase (EC 4.2.1.11), encoded by k141_19_198.
- ADP + H+ + Phosphoenolpyruvate -> ATP + Pyruvate in the cytosol. Pyruvate kinase (EC 2.7.1.40), encoded by k141_19_233.
- L-Lactate + Nicotinamide adenine dinucleotide <-> H+ + Nicotinamide adenine dinucleotide - reduced + Pyruvate in the cytosol. L-lactate dehydrogenase (EC 1.1.1.27), encoded by k141_14_158 or k141_8_95.
- Coenzyme A + Nicotinamide adenine dinucleotide + Pyruvate -> Acetyl-CoA + CO2 + Nicotinamide adenine dinucleotide - reduced in the cytosol. Pyruvate dehydrogenase (EC 1.2.1.51, 1.2.4.1, 1.8.1.4, 2.3.1.12), encoded by k141_7_57.
- ATP + H2O + Pyruvate -> AMP + 2 H+ + Phosphoenolpyruvate + Phosphate in the cytosol. Phosphoenolpyruvate synthase (EC 2.7.9.2), encoded by k141_9_307.
- D-Fructose 1,6-bisphosphate <-> Dihydroxyacetone phosphate + Glyceraldehyde 3-phosphate in the cytosol. Fructose-bisphosphate aldolase (EC 4.1.2.13), encoded by k141_14_116.
- Dihydroxyacetone phosphate <-> Glyceraldehyde 3-phosphate in the cytosol. Triose-phosphate isomerase (EC 5.3.1.1), encoded by k141_19_407 or k141_19_408.
- Glyceraldehyde 3-phosphate + Nicotinamide adenine dinucleotide + Phosphate <-> 3-Phospho-D-glyceroyl phosphate + H+ + Nicotinamide adenine dinucleotide - reduced in the cytosol. Glyceraldehyde-3-phosphate dehydrogenase (EC 1.2.1.12, 1.2.1.59), encoded by k141_8_57.
- 3-Phospho-D-glyceroyl phosphate + H+ + Nicotinamide adenine dinucleotide phosphate - reduced -> Glyceraldehyde 3-phosphate + Nicotinamide adenine dinucleotide phosphate + Phosphate in the cytosol. Glyceraldehyde-3-phosphate dehydrogenase (NAD(P)+) (phosphorylating) (EC 1.2.1.13, 1.2.1.59), encoded by k141_8_57.
- 3-Phospho-D-glycerate + ATP <-> 3-Phospho-D-glyceroyl phosphate + ADP in the cytosol. Phosphoglycerate kinase (EC 2.7.2.3), encoded by k141_19_407.
- D-Fructose 1,6-bisphosphate + H2O -> D-Fructose 6-phosphate + Phosphate in the cytosol. Fructose-bisphosphatase (EC 3.1.3.11), encoded by k141_7_106.
- Beta D glucose 6 phosphate <-> D-Fructose 6-phosphate in the cytosol. Glucose 6 phosphate isomerase (EC 5.3.1.9), encoded by k141_9_244.
- D-Glucose 6-phosphate <-> D-Fructose 6-phosphate in the cytosol. Glucose-6-phosphate isomerase (EC 5.3.1.9), encoded by k141_9_244.
- Alpha-D-glucose 6 phosphate <-> D-Fructose 6-phosphate in the cytosol. Glucose-6-phosphateisomerase,glycosome, encoded by k141_9_244.
- D-Glucose 1-phosphate + H2O -> D-Glucose + Phosphate in the cytosol. Glucose-1-phosphatase (EC 3.1.3.10), encoded by k141_19_352 or k141_7_106 or k141_7_24.
- Alpha D-glucose <-> D-Glucose in the cytosol. GalMr_2, no gene assigned.
- ATP + D-Glucose -> ADP + D-Glucose 6-phosphate + H+ in the cytosol. Hexokinase (D-glucose:ATP) (EC 2.7.1.1, 2.7.1.2), encoded by k141_13_38 or k141_13_49 or k141_7_70 or k141_8_73.
- D-Glucose 6-phosphate + H2O -> D-Glucose + Phosphate in the cytosol. Glucose-6-phosphate phosphatase (EC 3.1.3.58, 3.1.3.9), encoded by k141_7_24 or k141_7_70.
- D-Glucose 1-phosphate + H2O -> D-Glucose + Phosphate in the periplasm. Glucose-1-phosphatase (EC 3.1.3.10), encoded by k141_13_21.
- Dihydrolipolprotein H2S2X + Nicotinamide adenine dinucleotide -> H+ + Lipoylprotein S2X + Nicotinamide adenine dinucleotide - reduced in the cytosol. Glycine-cleavage complex (EC 1.8.1.4), encoded by k141_16_67 or k141_7_57.
- ATP + D-Glucose 1-phosphate + H+ -> ADPglucose + Diphosphate in the cytosol. Glucose-1-phosphate adenylyltransferase (EC 2.7.7.27), encoded by k141_19_288.
- D-Glycerate 2-phosphate <-> 3-Phospho-D-glycerate in the cytosol. Phosphoglycerate mutase (EC 5.4.2.1, 5.4.2.11, 5.4.2.12), encoded by k141_9_93.
- Glycogen C6H10O5 -> Branching glycogen in the cytosol. 1,4-alpha-glucan branching enzyme (glycogen -> bglycogen) (EC 2.4.1.18), encoded by k141_19_221.
- Branching glycogen -> Glycogen C6H10O5 in the cytosol. Glycogen debranching enzyme (bglycogen -> glycogen) (EC 2.4.1.18), encoded by k141_19_251.

Genes: k141_16_5, k141_19_387, k141_19_52, k141_19_198, k141_14_116, k141_7_106, k141_19_352, k141_7_24, k141_13_21, k141_9_244, k141_7_70, k141_8_57, k141_16_67, k141_7_57, k141_19_221, k141_19_251, k141_19_288, k141_13_38, k141_13_49, k141_8_73, k141_14_158, k141_8_95, k141_19_407, k141_9_93, k141_9_307, k141_19_233, k141_19_408

Subsystem: Glycolysis / Gluconeogenesis